Bacteroides_fragilis_YCH46_SEED_model (yw595/SEED): Branched-Chain Amino Acid Biosynthesis
Organism: Bacteroides fragilis YCH46
13 reactions and 9 genes.

1. 3-Isopropylmalate:NAD+ oxidoreductase (rxn03062), EC 1.1.1.85
   NAD + 3-Isopropylmalate <=> NADH + H+ + 2-isopropyl-3-oxosuccinate  (cytosol)
   Genes: peg.2386

2. (R)-2,3-Dihydroxy-3-methylpentanoate:NADP+ oxidoreductase (rxn03435), EC 1.1.1.86
   NADP + 2,3-Dihydroxy-3-methylvalerate <=> NADPH + H+ + (R)-3-Hydroxy-3-methyl-2-oxopentanoate  (cytosol)
   Genes: peg.3811

3. (S)-2-Aceto-2-hydroxybutanoate:NADP+ oxidoreductase (isomerizing) (rxn03436), EC 1.1.1.86
   2-Aceto-2-hydroxybutanoate <=> (R)-3-Hydroxy-3-methyl-2-oxopentanoate  (cytosol)
   Genes: peg.3811

4. 2-Acetolactate methylmutase (rxn02187), EC 5.4.99.3
   ALCTT <=> 2-Oxo-3-hydroxyisovalerate  (cytosol)
   Genes: peg.3811

5. (R)-2,3-Dihydroxy-3-methylbutanoate:NADP+ oxidoreductase (rxn03068), EC 1.1.1.86
   NADP + 2,3-Dihydroxy-isovalerate <=> NADPH + H+ + 2-Oxo-3-hydroxyisovalerate  (cytosol)
   Genes: peg.3811

6. 3-Isopropylmalate hydro-lyase (rxn02811), EC 4.2.1.33
   3-Isopropylmalate <=> H2O + 2-Isopropylmaleate  (cytosol)
   Genes: peg.2442 and peg.2443

7. 2-Isopropylmalate hydro-lyase (rxn02789), EC 4.2.1.33
   2-Isopropylmalate <=> H2O + 2-Isopropylmaleate  (cytosol)
   Genes: peg.2442 and peg.2443

8. 2,3-Dihydroxy-3-methylbutanoate hydro-lyase (rxn00898), EC 4.2.1.9
   2,3-Dihydroxy-isovalerate => H2O + 3-Methyl-2-oxobutanoate  (cytosol)
   Genes: peg.3816

9. 3-Carboxy-3-hydroxy-4-methylpentanoate 3-methyl-2-oxobutanoate-lyase (rxn00902), EC 4.1.3.12
   H2O + Acetyl-CoA + 3-Methyl-2-oxobutanoate => CoA + H+ + 2-Isopropylmalate  (cytosol)
   Genes: (peg.2387) or (peg.2444)

10. (R)-2,3-Dihydroxy-3-methylpentanoate hydro-lyase (rxn03437), EC 4.2.1.9
   2,3-Dihydroxy-3-methylvalerate => H2O + 3MOP  (cytosol)
   Genes: peg.3816

11. pyruvate:thiamin diphosphate acetaldehydetransferase (rxn00011), EC 1.2.4.1
   Pyruvate + TPP + H+ => CO2 + 2-Hydroxyethyl-ThPP  (cytosol)
   Genes: peg.3814 and peg.3815

12. 2-Acetolactate pyruvate-lyase (carboxylating) (rxn02185), EC 2.2.1.6
   TPP + ALCTT <=> Pyruvate + 2-Hydroxyethyl-ThPP  (cytosol)
   Genes: peg.3814 and peg.3815

13. (S)-2-Aceto-2-hydroxybutanoate pyruvate-lyase (carboxylating) (rxn03194), EC 2.2.1.6
   2-Oxobutyrate + 2-Hydroxyethyl-ThPP <=> TPP + 2-Aceto-2-hydroxybutanoate  (cytosol)
   Genes: peg.3814 and peg.3815